output_orthofinder_from_HS (PaulineGHG/aucomana): streptorubin B biosynthesis
Organism: an organism or community that the file does not name
9 reactions and 4 genes.

1. crotonyl-[acp] reductase
   a (2E)-but-2-enoyl-[acp] + NADH + H+ → a butanoyl-[acp] + NAD+  (cytosol)
   Genes: c1759

2. 3-oxo-hexanoyl-[acyl-carrier protein] synthase
   a butanoyl-[acp] + a malonyl-[acp] + H+ → a 3-oxohexanoyl-[acp] + CO2 + a soluble [acyl-carrier protein]  (cytosol)
   Genes: (c1365) or (c2869) or (c1360)

3. trans hex-2-enoyl-[acp]-reductase
   a (2E)-hex-2-enoyl-[acp] + NADH + H+ → a hexanoyl-[acp] + NAD+  (cytosol)
   Genes: c1759

4. 3-oxo-octanoyl-[acyl-carrier protein] synthase
   a hexanoyl-[acp] + a malonyl-[acp] + H+ → a 3-oxooctanoyl-[acp] + CO2 + a soluble [acyl-carrier protein]  (cytosol)
   Genes: (c1365) or (c2869) or (c1360)

5. trans oct-2-enoyl-[acp] reductase
   a (2E)-oct-2-enoyl-[acp] + NADH + H+ → an octanoyl-[acp] + NAD+  (cytosol)
   Genes: c1759

6. 3-oxo-decanoyl-[acyl-carrier protein] synthase
   an octanoyl-[acp] + a malonyl-[acp] + H+ → a 3-oxodecanoyl-[acp] + CO2 + a soluble [acyl-carrier protein]  (cytosol)
   Genes: (c1365) or (c2869) or (c1360)

7. trans-Δ2-decenoyl-[acp]-reductase
   a (2E)-dec-2-enoyl-[acp] + NADH + H+ → a decanoyl-[acyl-carrier protein] + NAD+  (cytosol)
   Genes: c1759

8. 3-oxo-dodecanoyl-[acyl-carrier protein] synthase
   a decanoyl-[acyl-carrier protein] + a malonyl-[acp] + H+ → a 3-oxododecanoyl-[acp] + CO2 + a soluble [acyl-carrier protein]  (cytosol)
   Genes: (c1365) or (c2869) or (c1360)

9. trans dodec-2-enoyl-[acp] reductase
   a (2E)-dodec-2-enoyl-[acp] + NADH + H+ → a dodecanoyl-[acp] + NAD+  (cytosol)
   Genes: c1759

Genes: c1365, c2869, c1360, c1759